D-Glutamine and D-glutamate metabolism in Buchnera aphidicola str. Ak (Acyrthosiphon kondoi)
Subsystem of KBase model GCF_000225445.1, a genome-scale metabolic model of Buchnera aphidicola str. Ak (Acyrthosiphon kondoi). It holds 3 reactions and 3 genes.
The model file names no subsystems; reactions are grouped by the subsystem or pathway that their identifiers have in BiGG, VMH, KEGG or MetaCyc, so a group may be only a fragment of its pathway.

1. UDP-N-acetylmuramate:L-alanine ligase (ADP-forming), EC 6.3.2.8
   ATP + L-Alanine + UDP-MurNAc -> ADP + Phosphate + H+ + UDP-N-acetylmuramoyl-L-alanine  (cytosol)
   Genes: BAKON_RS01095

2. UDP-N-acetylmuramoyl-L-alanine:D-glutamate ligase(ADP-forming), EC 6.3.2.9
   ATP + D-Glutamate + UDP-N-acetylmuramoyl-L-alanine -> ADP + Phosphate + H+ + UDP-N-acetylmuramoyl-L-alanyl-D-glutamate  (cytosol)
   Genes: BAKON_RS01110

3. glutamate racemase, EC 5.1.1.3
   L-Glutamate <-> D-Glutamate  (cytosol)
   Genes: BAKON_RS02820